AGORA2 Staphylococcus aureus subsp aureus M013, a genome-scale metabolic model of Staphylococcus aureus subsp aureus M013: subsystems with one or two reactions

Polycyclic aromatic hydrocarbon degradation
1. Salicylate hydroxylase (EC 1.14.13.1) (1H2NPTH)
   1-Hydroxy-2-naphthoate + 2 proton + Nicotinamide adenine dinucleotide - reduced + O2 → 1,2-Naphthalenediol + Carbon dioxide + Water + Nicotinamide adenine dinucleotide  (cytosol)
   Genes: M013TW_RS11720
2. salicylate,NADH:oxygen oxidoreductase (1-hydroxylating, decarboxylating) (SALCACD), EC 1.14.13.1
   proton + Nicotinamide adenine dinucleotide - reduced + O2 + Salicylic acid, o-Hydroxybenzoic acid → Catechol + Carbon dioxide + Water + Nicotinamide adenine dinucleotide  (cytosol)
   Genes: M013TW_RS11720

Benzoate degradation
1. 4-oxalocrotonate tautomerase (2HMCOXT), EC 5.3.2.6
   2-Hydroxymuconate ⇌ 4-Oxalocrotonate  (cytosol)
   Genes: M013TW_RS06725

Aminobenzoate degradation
1. 4-Nitrophenyl phosphate phosphohydrolase (4NTPPH2), EC 3.1.3.1, 3.1.3.2, 3.1.3.41
   4-nitrophenyl phosphate(2-) + Water → proton + hydrogenphosphate + 4-Hydroxynitrobenzene, p-Nitrophenol  (cytosol)
   Genes: M013TW_RS13545
2. Acylamide aminohydrolase (BZAMAH), EC 3.5.1.4
   Benzamide + Water → benzoate + Ammonium  (cytosol)
   Genes: M013TW_RS10235

Methane metabolism
1. D-arabino-3-Hexulose 6-phosphate formaldehyde-lyase (AB6P3HXLL), EC 4.1.2.43
   formaldehyde + D-ribulose 5-phosphate(2-) ⇌ D-arabino-6-Phospho-hex-3-ulose  (cytosol)
   Genes: M013TW_RS02830
2. 6-phospho-3-hexuloisomerase (6P3HXI), EC 5.3.1.27
   D-arabino-6-Phospho-hex-3-ulose ⇌ D-Fructose 6-phosphate  (cytosol)
   Genes: M013TW_RS02835

Oxidative phosphorylation
1. Cytochrome Cbb3 oxidase (Ubiquinol) (CCOuq), EC 1.10.3.10
   4 proton [cytosol] + 0.5 O2 [cytosol] + Ubiquinol-8 [cytosol] → Water [cytosol] + 4 proton [extracellular space] + Ubiquinone-8 [cytosol]
   Genes: 1118959.3.961_10.peg or 1118959.3.962_9.peg or 1118959.3.963_11.peg or 1118959.3.964_12.peg
2. Inorganic Diphosphatase (PPA), EC 3.6.1.1
   Water + Diphosphate → proton + 2 hydrogenphosphate  (cytosol)
   Genes: M013TW_RS10075

tRNA Charging
1. glutamyl-tRNA reductase (GLUTRR), EC 1.2.1.70
   L-Glutamyl-tRNA(Glu) + proton + Nicotinamide adenine dinucleotide phosphate - reduced → L-Glutamate 1-semialdehyde + Nicotinamide adenine dinucleotide phosphate + tRNA (Glu)  (cytosol)
   Genes: M013TW_RS08620
2. Glutamyl-tRNA synthetase (GLUTRS), EC 6.1.1.17
   ATP + L-glutamate + tRNA (Glu) → AMP + L-Glutamyl-tRNA(Glu) + Diphosphate  (cytosol)
   Genes: M013TW_RS02615

Miscellaneous
1. Carboxylic Acid Dissociation (H2CO3D), EC 4.2.1.1
   Carbon dioxide + Water ⇌ proton + Bicarbonate  (cytosol)

Selenoamino acid metabolism
1. Cystathionine Gamma-Lyase (HMR_7137), EC 4.4.1.1
   Water + selenomethionine ⇌ 2-Oxobutanoate + Methaneselenol + Ammonium  (cytosol)
   Genes: 1118959.3.422.peg

Biosynthesis of siderophore group nonribosomal peptides
1. isochorismatase (ICHORT), EC 3.3.2.1
   Water + Isochorismate → 2,3-Dihydro-2,3-dihydroxybenzoate + Pyruvate  (cytosol)
   Genes: M013TW_RS13640

Nitrogen metabolism
1. nitric oxide dioxygenase (NODOx), EC 1.14.12.17
   Nicotinamide adenine dinucleotide - reduced + 2 Nitric oxide + 2 O2 → proton + Nicotinamide adenine dinucleotide + 2 Nitrate  (cytosol)
   Genes: 1118959.3.216_87.peg
2. nitric oxide dioxygenase (NODOy), EC 1.14.12.17
   Nicotinamide adenine dinucleotide phosphate - reduced + 2 Nitric oxide + 2 O2 → proton + Nicotinamide adenine dinucleotide phosphate + 2 Nitrate  (cytosol)
   Genes: 1118959.3.216_87.peg

Lipoate metabolism
1. RE1944 (RE1944C), EC 2.3.1.65
   ATP + Lipoate ⇌ lipoyl-AMP(1-) + Diphosphate  (cytosol)
   Genes: M013TW_RS01550 or M013TW_RS04885

Sulfur metabolism
1. sulfite reductase (NADPH2) (SULRi), EC 1.8.1.2
   5 proton + 3 Nicotinamide adenine dinucleotide phosphate - reduced + Sulfite → 3 Water + Hydrogen sulfide + 3 Nicotinamide adenine dinucleotide phosphate  (cytosol)
   Genes: 1118959.3.2494_15.peg
2. Thioredoxin reductase (EC 1.8.1.9) (TRDRr)
   proton + Nicotinamide adenine dinucleotide phosphate - reduced + Oxidized thioredoxin ⇌ Nicotinamide adenine dinucleotide phosphate + Reduced thioredoxin  (cytosol)
   Genes: M013TW_RS03855 or M013TW_RS12080 or M013TW_RS07325

Others
1. Peptide-methionine thioredoxin-disulfide S-oxidoreductase (TRDOXOX)
   Water + Peptide-L-methionine + Oxidized thioredoxin ⇌ Peptide-L-methionine (R)-S-oxide + Reduced thioredoxin  (cytosol)
   Genes: M013TW_RS07030